1408283.5 (emmamglass/PATHGENN): Biotin metabolism
Organism: Clostridium botulinum CDC_1436
5 reactions and 6 genes.
The model file names no subsystems; reactions are grouped by the subsystem or pathway that their identifiers have in BiGG, VMH, KEGG or MetaCyc, so a group may be only a fragment of its pathway.
The model names genes by KEGG entries, such as pvc:G3341_14790. These are probably homologs, not this organism's own genes.

reaction | equation | compartment | EC | gene rule | PMID
S-Adenosyl-L-Methionine:Malonyl-Coa O-Methyltransferase | S-Adenosyl-L-methionine + Malonyl-CoA ⇌ Malonyl-CoA methyl ester + S-Adenosyl-homocysteine | cytosol | 2.1.1.197 | pvc:G3341_14790 or eel:EUBELI_00248 | -
Biotin:CoA ligase (AMP-forming) | BIOT + ATP → Biotinyl-5-AMP + PPi | cytosol | 6.2.1.11, 6.3.4.10, 6.3.4.11 | cbi:CLJ_B1166 or wci:WS105_0555 | -
Biotinyl-5'-AMP:apo-[carboxylase] ligase (AMP-forming) | Apo-[carboxylase] + Biotinyl-5-AMP ⇌ Holo-[carboxylase] + AMP + 2 H+ | cytosol | 6.3.4.10, 6.3.4.11, 6.3.4.15 | cbi:CLJ_B1166 or wci:WS105_0555 | -
7,8-Diaminononanoate:carbon-dioxide cyclo-ligase | 7-8-Diaminononanoate + ATP + CO2 → Dethiobiotin + ADP + Phosphate + 3 H+ | cytosol | 6.3.3.3 | cbi:CLJ_B2471 | -
Pimelyl-[Acyl-Carrier Protein] Methyl Ester Hydrolase | O-[S-(6-methoxycarbonylhexanoyl)pantetheine-4'-phosphoryl]-L-serine(1-) residue + H2O ⇌ 7-Hydroxy-7-oxoheptanoyl-[acyl-carrier protein] + Methanol | cytosol | 3.1.1.85 | fad:CDH04_04940 | -